One subsystem of AGORA 1.03 Lactobacillus gasseri ATCC 33323, a genome-scale metabolic model of Lactobacillus gasseri ATCC 33323: 11 reactions and 5 genes.

reaction | equation | compartment | EC | gene rule | PMID
Meso-diaminopimelate D-dehydrogenase | meso-2,6-Diaminoheptanedioate + H2O + NADP+ <=> H+ + L-2-Amino-6-oxopimelate + NADPH + Ammonium | cytosol | - | - | -
dihydrofolate synthase | ATP + Dihydropteroate + L-glutamate(1-) => ADP + 7,8-Dihydrofolate + H+ + phosphate | cytosol | 6.3.2.12, 6.3.2.17 | 324831.17.peg.1213 and 324831.17.peg.1213 | -
dihydrofolate reductase | 7,8-Dihydrofolate + NADP+ <=> Folate + NADPH | cytosol | - | 324831.17.peg.821 | -
Dihydrofolate Reductase | 7,8-Dihydrofolate + H+ + NADPH <=> NADP+ + 5,6,7,8-Tetrahydrofolate | cytosol | 1.5.1.3 | 324831.17.peg.821 | -
TetrahydrofolateL-glutamate gamma-ligase (ADP-forming) | ATP + L-glutamate(1-) + 5,6,7,8-Tetrahydrofolate => ADP + H+ + phosphate + Tetrahydrofolyl-[Glu](2) | cytosol | 6.3.2.17 | 324831.17.peg.1213 and 324831.17.peg.1213 | -
Formate-Tetrahydrofolate Ligase | ATP + Formate + 5,6,7,8-Tetrahydrofolate => 10-Formyltetrahydrofolate + ADP + phosphate | cytosol | - | 324831.17.peg.1010 | -
Folylpolyglutamate Synthetase (10Fthf) | 10-Formyltetrahydrofolate + ATP + 4 L-glutamate(1-) => 10-formyltetrahydrofolate-[Glu](5) + ADP + 3 H2O + H+ + phosphate | cytosol | - | 324831.17.peg.1213 and 324831.17.peg.1213 | -
Methenyltetrahydrofolate Cyclohydrolase | H2O + 5,10-Methenyltetrahydrofolate <=> 10-Formyltetrahydrofolate + H+ | cytosol | 1.5.1.15, 3.5.4.9 | (324831.17.peg.741 and 324831.17.peg.741) or 324831.17.peg.1010 | -
5-Formethyltetrahydrofolate Cyclo-Ligase | 5-formyltetrahydrofolate(2-) + ATP => ADP + 5,10-Methenyltetrahydrofolate + phosphate | cytosol | 6.3.3.2 | 324831.17.peg.1378 | -
Methylenetetrahydrofolate Dehydrogenase (NADP) | 5,10-Methylenetetrahydrofolate + NADP+ <=> 5,10-Methenyltetrahydrofolate + NADPH | cytosol | 1.5.1.5 | 324831.17.peg.741 and 324831.17.peg.741 | -
5-Methyltetrahydrofolate:NAD+ Oxidoreductase / Ec:1.5.1.20 | 5-Methyltetrahydrofolate + NAD+ <=> 2 H+ + 5,10-Methylenetetrahydrofolate + NADH | cytosol | - | - | -

Genes: 324831.17.peg.821, 324831.17.peg.1213, 324831.17.peg.1378, 324831.17.peg.1010, 324831.17.peg.741

Subsystem: Folate metabolism